Path2Models BMID000000140261: Cysteine and methionine metabolism
Organism: Syntrophomonas wolfei subsp. wolfei (strain DSM 2245B / Goettingen)
21 reactions and 16 genes.
The model assigns no subsystems; reactions are grouped by the KEGG pathway of their KEGG reaction, so a group may be only a fragment of its pathway. Arrows are two-way because the pipeline did not curate directions.

- ATP + L-aspartate(1-) <=> 4-phosphonato-L-aspartic acid(2-) + ADP in the intracellular. ATP:L-aspartate 4-phosphotransferase (EC 2.7.2.4), encoded by Swol_1317. KEGG R00480.
- H(+) + 4-phosphonato-L-aspartic acid(2-) + NADPH <=> L-aspartate 4-semialdehyde + NADP(+) + phosphate in the intracellular. L-Aspartate-4-semialdehyde:NADP+ oxidoreductase (phosphorylating) (EC 1.2.1.11), encoded by Swol_1270. KEGG R02291.
- H(+) + NADH(2-) + L-aspartate 4-semialdehyde <=> L-homoserine zwitterion + NAD(+) in the intracellular. L-Homoserine:NAD+ oxidoreductase (EC 1.1.1.3), encoded by Swol_1319. KEGG R01773.
- H(+) + L-aspartate 4-semialdehyde + NADPH <=> L-homoserine zwitterion + NADP(+) in the intracellular. L-homoserine:NADP+ oxidoreductase (EC 1.1.1.3), encoded by Swol_1319. KEGG R01775.
- S-methyl-5-thio-alpha-D-ribose 1-phosphate(2-) <=> S-methyl-5-thio-D-ribulose 1-phosphate(2-) in the intracellular. 5-Methylthio-5-deoxy-D-ribose-1-phosphate ketol-isomerase (EC 5.3.1.23), encoded by Swol_0779. KEGG R04420.
- adenine + S-methyl-5-thio-alpha-D-ribose 1-phosphate(2-) <=> 5'-S-methyl-5'-thioadenosine + phosphate in the intracellular. S-methyl-5'-thioadenosine:phosphate S-methyl-5-thio-alpha-D-ribosyl-transferase (EC 2.4.2.28), encoded by Swol_0778. KEGG R01402.
- H(+) + spermidine(3+) + 5'-S-methyl-5'-thioadenosine <=> putrescine + S-adenosylmethioninaminium in the intracellular. S-adenosylmethioninamine:putrescine 3-aminopropyltransferase (EC 2.5.1.16), encoded by Swol_0668 or Swol_1199. KEGG R01920.
- H(+) + S-adenosyl-L-methionine <=> CO(2) + S-adenosylmethioninaminium in the intracellular. S-adenosyl-L-methionine carboxy-lyase [(5-deoxy-5-adenosyl)(3-aminopropyl)methylsulfonium-forming] (EC 4.1.1.50), encoded by Swol_0674. KEGG R00178.
- H(+) + 5'-S-methyl-5'-thioadenosine + spermine(4+) <=> spermidine(3+) + S-adenosylmethioninaminium in the intracellular. S-adenosylmethioninamine:spermidine 3-aminopropyltransferase (EC 2.5.1.16, 2.5.1.22), encoded by Swol_0668 or Swol_1199. KEGG R02869.
- S-adenosyl-L-homocysteine + H2O <=> homocysteine zwitterion + adenosine in the intracellular. S-Adenosyl-L-homocysteine hydrolase (EC 3.3.1.1), encoded by Swol_1128. KEGG R00192.
- L-methionine zwitterion + (6S)-5,6,7,8-tetrahydrofolate <=> homocysteine zwitterion + 5-methyltetrahydrofolate(2-) in the intracellular. 5-Methyltetrahydrofolate:L-homocysteine S-methyltransferase (EC 2.1.1.13, 2.1.1.14), encoded by Swol_1442 or Swol_0933. KEGG R00946.
- homocysteine zwitterion + 5-methyltetrahydropteroyltri-L-glutamate(4-) <=> tetrahydropteroyltri-L-glutamate(4-) + L-methionine zwitterion in the intracellular. 5-Methyltetrahydropteroyltri-L-glutamate:L-homocysteine S-methyltransferase (EC 2.1.1.14), encoded by Swol_0933 or Swol_1442. KEGG R04405.
- H2O + ATP + L-methionine zwitterion <=> diphosphate(3-) + S-adenosyl-L-methionine + phosphate in the intracellular. ATP:L-methionine S-adenosyltransferase (EC 2.5.1.6), encoded by Swol_1234. KEGG R00177.
- H(+) + S-adenosyl-L-homocysteine + L-methionine zwitterion <=> homocysteine zwitterion + S-adenosyl-L-methionine in the intracellular. S-Adenosyl-L-methionine:L-homocysteine S-methyltransferase (EC 2.1.1.-, 2.1.1.10), encoded by Swol_0933 or Swol_1442. KEGG R00650.
- homocysteine zwitterion + betaine <=> N,N-dimethylglycine zwitterion + L-methionine zwitterion in the intracellular. Trimethylaminoacetate:L-homosysteine S-methyltransferase (EC 2.1.1.5), encoded by Swol_0933 or Swol_1442. KEGG R02821.
- acetate + L-cysteine zwitterion <=> O-acetyl-L-serine zwitterion + hydrogen sulfide in the intracellular. O3-acetyl-L-serine:hydrogen-sulfide 2-amino-2-carboxyethyltransferase (EC 2.5.1.47, 2.5.1.49, 2.5.1.65, 4.2.99.8), encoded by Swol_1438 or Swol_1605. KEGG R00897.
- CoA + O-acetyl-L-serine zwitterion <=> acetyl-CoA(4-) + L-serine in the intracellular. acetyl-CoA:L-serine O-acetyltransferase (EC 2.3.1.30), encoded by Swol_2356. KEGG R00586.
- 2-oxoglutarate + L-cysteate(1-) <=> 3-sulfonatopyruvate(2-) + L-glutamate in the intracellular. L-cysteate:2-oxoglutarate aminotransferase (EC 2.6.1.1), encoded by Swol_2093. KEGG R02433.
- 2-oxoglutarate + 3-sulfino-L-alanine <=> 3-sulfinyl-pyruvate + L-glutamate in the intracellular. 3-sulfino-L-alanine:2-oxoglutarate aminotransferase (EC 2.6.1.-, 2.6.1.1), encoded by Swol_2093. KEGG R02619.
- 2-oxoglutarate + L-cysteine zwitterion <=> 3-mercaptopyruvate + L-glutamate in the intracellular. L-Cysteine:2-oxoglutarate aminotransferase (EC 2.6.1.1, 2.6.1.3), encoded by Swol_2093. KEGG R00895.
- 2-oxoglutarate + L-cysteine zwitterion <=> 3-mercaptopyruvate + glutamate(1-) in the intracellular. L-cysteine:2-oxoglutarate aminotransferase (EC 2.6.1.1), encoded by Swol_2093. KEGG R00896.

Genes: Swol_1317, Swol_1270, Swol_1319, Swol_0779, Swol_0778, Swol_0668, Swol_1199, Swol_0674, Swol_1442, Swol_0933, Swol_1234, Swol_1128, Swol_1438, Swol_1605, Swol_2356, Swol_2093